Path2Models BMID000000142328: Lysine degradation
Organism: Neisseria meningitidis serogroup B (strain alpha710)
2 reactions and 2 genes.
The model assigns no subsystems; reactions are grouped by the KEGG pathway of their KEGG reaction, so a group may be only a fragment of its pathway. Arrows are two-way because the pipeline did not curate directions.

1. 2-Oxoadipate:lipoamde 2-oxidoreductase(decarboxylating and acceptor-succinylating) (MNXR48472_i), EC 1.2.4.2
   2 H(+) + 2-oxoadipate(2-) + Enzyme N6-(lipoyl)lysine ⇌ CO(2) + [Dihydrolipoyllysine-residue succinyltransferase] S-glutaryldihydrolipoyllysine  (intracellular)
   Genes: NMBB_1675

2. Glutaryl-CoA:dihydrolipoamide S-succinyltransferase (MNXR15077_i), EC 2.3.1.61
   dihydrolipoylprotein + glutaryl-CoA(5-) ⇌ CoA + [Dihydrolipoyllysine-residue succinyltransferase] S-glutaryldihydrolipoyllysine  (intracellular)
   Genes: NMBB_1674

Genes: NMBB_1675, NMBB_1674